One subsystem of blankName (saracardoso/Metabolic_Models), a genome-scale metabolic model of Homo sapiens: 73 reactions and 75 genes.

1. MAR04030, EC 2.7.4.6
   ADP + CTP <-> ATP + CDP  (mitochondria)
   Genes: NME1-NME2 or NME3 or NME4 or NME5 or NME7 or NME6 or NME1 or NME2
   Evidence: PMID 132087

2. MAR04670, EC 2.7.4.6
   ADP + dCTP -> ATP + dCDP  (cytosol)
   Genes: NME1-NME2 or NME3 or NME4 or NME5 or NME7 or NME6 or NME1 or NME2
   Evidence: PMID 11768308, 2546816, 2832402 Closed in the default model.

3. MAR04512, EC 2.7.4.14
   ADP + dCDP <-> ATP + dCMP  (cytosol)
   Genes: CMPK1
   Evidence: PMID 10462544, 11912132

4. MAR04510, EC 3.1.3.5
   dCMP + H2O -> deoxycytidine + Pi  (cytosol)
   Genes: ACP3 or NT5C2 or NT5C1A or NT5C3A or NT5C or NT5E or NT5C3B or RBAK or NT5C1B or NT5M or NT5C1B-RDH14
   Evidence: PMID 11690631, 17405878, 6284244, 7999131 Closed in the default model.

5. MAR04513, EC 2.7.1.74
   ATP + deoxycytidine -> ADP + dCMP + H+  (cytosol)
   Genes: DCK
   Evidence: PMID 12036920, 1657002, 213049, 8399394, 9342341, 9593124

6. MAR04514, EC 3.5.4.14
   deoxycytidine + H2O -> deoxyuridine + NH3  (cytosol)
   Genes: AICDA or CDA Closed in the default model.

7. MAR06623, EC 2.7.1.21
   deoxyuridine + dGTP -> dGDP + dUMP + H+  (cytosol)
   Genes: TK1
   Evidence: PMID 11812127

8. MAR04642, EC 3.1.3.-
   dUMP + H2O -> deoxyuridine + Pi  (cytosol)
   Genes: NT5C or NT5M Closed in the default model.

9. MAR04644, EC 2.1.1.45
   5,10-methylene-THF + dUMP <-> dihydrofolate + dTMP  (cytosol)
   Genes: TYMS
   Evidence: PMID 15375535, 15992031, 34155, 3567221, 8621617

10. MAR04056, EC 3.1.3.5, 3.1.3.35
   dTMP + H2O -> Pi + thymidine  (cytosol)
   Genes: ACP3 or NT5C2 or NT5C1A or NT5C3A or NT5C or NT5E or NT5C3B or RBAK or NT5C1B or NT5M or NT5C1B-RDH14
   Evidence: PMID 14235544, 15262124, 15990964 Closed in the default model.

11. MAR04485, EC 2.4.2.1, 2.4.2.4
   2-deoxy-D-ribose-1-phosphate + thymine <-> Pi + thymidine  (cytosol)
   Genes: TYMP or PNP
   Evidence: PMID 15262124, 15990964

12. MAR04637, EC 2.7.4.12, 2.7.4.9
   ADP + dTDP <-> ATP + dTMP  (cytosol)
   Genes: DTYMK
   Evidence: PMID 8845311

13. MAR04675, EC 2.7.4.6
   ATP + dUDP -> ADP + dUTP  (mitochondria)
   Genes: NME1-NME2 or NME3 or NME4 or NME5 or NME7 or NME6 or NME1 or NME2
   Evidence: PMID 132087 Closed in the default model.

14. MAR04643, EC 3.6.1.23, 3.6.1.19
   dUTP + H2O -> dUMP + H+ + PPi  (mitochondria)
   Genes: ITPA or DUT
   Evidence: PMID 8631816

15. MAR06621, EC 1.17.4.1
   dUTP + H2O + oxidized thioredoxin <-> thioredoxin + UTP  (mitochondria)
   Genes: (RRM2B and TXN2 and RRM1 and RRM2) or (RRM2B and TXN and RRM1 and RRM2)
   Evidence: PMID 6997299, 8483833

16. Ribonucleoside-Diphosphate Reductase, EC 1.17.4.1
   thioredoxin + UTP -> dUTP + H2O + oxidized thioredoxin  (mitochondria)
   Evidence: PMID 6997299, 8483833 Closed in the default model.

17. MAR06615, EC 2.7.4.6
   dADP + dTTP -> dATP + dTDP  (mitochondria)
   Genes: NME1-NME2 or NME3 or NME4 or NME5 or NME7 or NME6 or NME1 or NME2
   Evidence: PMID 3026468 Closed in the default model.

18. MAR06612, EC 2.7.4.9
   dADP + dTDP <-> dATP + dTMP  (mitochondria)
   Genes: DTYMK
   Evidence: PMID 8024690

19. MAR04484, EC 3.1.3.5, 3.1.3.35
   dTMP + H2O -> Pi + thymidine  (mitochondria)
   Genes: ACP3 or NT5C2 or NT5C1A or NT5C3A or NT5C or NT5E or NT5C3B or RBAK or NT5C1B or NT5M or NT5C1B-RDH14
   Evidence: PMID 14235544, 15262124, 15990964 Closed in the default model.

20. DTMP Kinase in Mitochondria
   ATP + dTMP -> ADP + dTDP  (mitochondria)
   Genes: DTYMK
   Evidence: PMID 17403938

21. MAR06616, EC 2.7.4.6
   dADP + dTTP <-> dATP + dTDP  (nucleus)
   Genes: NME1-NME2 or NME3 or NME4 or NME5 or NME7 or NME6 or NME1 or NME2
   Evidence: PMID 3026468

22. MAR03793, EC 2.6.1.40
   2-methyl-3-oxopropanoate + alanine <-> D-3-amino-isobutanoate + pyruvate  (mitochondria)
   Genes: AGXT2
   Evidence: PMID 5773299

23. MAR03931, EC 1.8.1.9
   H+ + NADPH + oxidized thioredoxin -> NADP+ + thioredoxin  (cytosol)
   Genes: TXNRD2 or TXNRD3 or TXNRD1
   Evidence: PMID 10462449, 11060283, 15110392

24. MAR04008, EC 2.7.4.14, 2.7.4.4
   ADP + UDP <-> ATP + UMP  (cytosol)
   Genes: CMPK1
   Evidence: PMID 10462544, 11912132, 132087, 7581800, 8867780

25. MAR03970, EC 3.1.3.5
   H2O + UMP -> Pi + uridine  (cytosol)
   Genes: NT5C2 or NT5C1A or NT5C3A or NT5C or NT5E or NT5C3B or NT5C1B or NT5M or NT5C1B-RDH14 Closed in the default model.

26. MAR03969, EC 2.7.1.48
   ITP + uridine -> H+ + IDP + UMP  (cytosol)
   Genes: UCK1 or UCK2 Closed in the default model.

27. MAR04579, EC 2.4.2.3
   Pi + uridine <-> ribose-1-phosphate + uracil  (cytosol)
   Genes: UPP2 or UPP1
   Evidence: PMID 8339277

28. MAR04343, EC 2.4.2.9
   PRPP + uracil -> PPi + UMP  (cytosol)
   Genes: UPRT

29. MAR04345, EC 1.3.1.2
   5,6-Dihydrouracil + NADP+ <-> H+ + NADPH + uracil  (cytosol)
   Genes: DPYD
   Evidence: PMID 15450176, 8429016

30. MAR05299, EC 2.7.1.48
   ATP + uridine -> ADP + H+ + UMP  (cytosol)
   Genes: UCK1 or UCK2 or UCKL1
   Evidence: PMID 11306702, 9923963 Closed in the default model.

31. MAR05352, EC 2.7.1.48
   dUTP + uridine -> dUDP + H+ + UMP  (cytosol)
   Genes: UCK1 or UCK2 or UCKL1
   Evidence: PMID 11306702, 11494055, 64250, 9923963 Closed in the default model.

32. MAR04673, EC 2.7.4.6
   ADP + dUTP <-> ATP + dUDP  (cytosol)
   Genes: NME1-NME2 or NME3 or NME4 or NME5 or NME7 or NME6 or NME1 or NME2
   Evidence: PMID 132087

33. MAR04034, EC 6.3.5.5
   2 ATP + glutamine + H2O + HCO3- -> 2 ADP + carbamoyl-phosphate + glutamate + 2 H+ + Pi  (cytosol)
   Genes: CAD
   Evidence: PMID 2472341, 29209, 8089153

34. MAR04050, EC 2.1.3.2
   H+ + N-carbamoyl-L-aspartate + Pi <-> aspartate + carbamoyl-phosphate  (cytosol)
   Genes: CAD
   Evidence: PMID 13319326, 29209

35. MAR04036, EC 4.1.1.23
   H+ + orotidine-5-phosphate -> CO2 + UMP  (cytosol)
   Genes: UMPS
   Evidence: PMID 856170, 8631878, 9042911

36. MAR04059, EC 3.6.1.5, 3.6.1.6
   H2O + UDP -> H+ + Pi + UMP  (endoplasmic reticulum)
   Genes: ENTPD2 or ENTPD1 or ENTPD3 or CANT1 or ENTPD5 or ENTPD8 or ENTPD4 or ENTPD6
   Evidence: PMID 10858452

37. MAR04060, EC 3.6.1.5, 3.6.1.6
   H2O + UDP -> H+ + Pi + UMP  (extracellular)
   Genes: ENTPD2 or ENTPD1 or ENTPD3 or CANT1 or ENTPD5 or ENTPD8 or ENTPD4 or ENTPD6
   Evidence: PMID 10858452 Closed in the default model.

38. MAR04127, EC 3.6.1.8, 3.6.1.9, 3.6.1.45
   H2O + UDP-glucose -> glucose-1-phosphate + 2 H+ + UMP  (cytosol)
   Genes: ENPP3 or NUDT14 or ENPP1
   Evidence: PMID 11579996, 11946484, 12429023, 12846830, 1315502, 2822037, 2848456, 3001038, 4403504, 7532398, 7860751, 8001561 Closed in the default model.

39. MAR04177, EC 3.1.3.5
   CMP + H2O -> cytidine + Pi  (cytosol)
   Genes: ACP3 or NT5C2 or NT5C1A or NT5C3A or NT5C or NT5E or NT5C3B or RBAK or NT5C1B or NT5M or NT5C1B-RDH14
   Evidence: PMID 7479738 Closed in the default model.

40. MAR04182, EC 2.7.1.-
   cytidine + GTP -> CMP + GDP + H+  (cytosol)
   Genes: FAM20B or FN3KRP or NOL9 or FN3K or FGGY

41. MAR04580, EC 3.5.4.5
   cytidine + H2O -> NH3 + uridine  (cytosol)
   Genes: AICDA or CDA or APOBEC4
   Evidence: PMID 17066440, 17560270, 17640070, 17672864, 18306229 Closed in the default model.

42. MAR04676, EC 2.7.1.48
   cytidine + dUTP -> CMP + dUDP + H+  (cytosol)
   Genes: UCK1 or UCK2 or UCKL1
   Evidence: PMID 11306702, 9923963 Closed in the default model.

43. MAR04179, EC 3.1.3.5
   CMP + H2O -> cytidine + Pi  (extracellular)
   Genes: ACP3 or NT5C2 or NT5C1A or NT5C3A or NT5C or NT5E or NT5C3B or RBAK or NT5C1B or NT5M or NT5C1B-RDH14
   Evidence: PMID 7479738 Closed in the default model.

44. MAR04192, EC 3.6.1.5
   CTP + H2O -> CDP + H+ + Pi  (extracellular)
   Genes: ENTPD1 or ENTPD3 or ENTPD8
   Evidence: PMID 15652174, 16752921, 17095758

45. MAR04183, EC 3.6.1.5
   CDP + H2O -> CMP + H+ + Pi  (extracellular)
   Genes: ENTPD1 or ENTPD3 or ENTPD8
   Evidence: PMID 15652174, 16752921, 17095758 Closed in the default model.

46. MAR04210, EC 2.7.1.40
   H+ + PEP + UDP -> pyruvate + UTP  (cytosol)
   Genes: PKM or PKLR
   Evidence: PMID 1009117, 7154942

47. MAR06627, EC 2.7.1.40
   dTDP + H+ + PEP <-> dTTP + pyruvate  (cytosol)
   Genes: PKM or PKLR
   Evidence: PMID 8967971, 10585400

48. MAR06614, EC 2.7.4.6
   dADP + dTTP -> dATP + dTDP  (cytosol)
   Genes: NME1-NME2 or NME3 or NME4 or NME5 or NME7 or NME6 or NME1 or NME2
   Evidence: PMID 3026468 Closed in the default model.

49. MAR04635, EC 2.7.4.6
   ADP + dTTP -> ATP + dTDP  (cytosol)
   Genes: NME1-NME2 or NME3 or NME4 or NME5 or NME7 or NME6 or NME1 or NME2
   Evidence: PMID 132087 Closed in the default model.

50. MAR04006, EC 2.7.4.6
   ADP + UTP -> ATP + UDP  (cytosol)
   Genes: NME1-NME2 or NME3 or NME4 or NME5 or NME7 or NME6 or NME1 or NME2
   Evidence: PMID 132087 Closed in the default model.

51. MAR04032, EC 6.3.4.2
   ATP + NH3 + UTP -> ADP + CTP + H+ + Pi  (cytosol)
   Genes: CTPS2 or CTPS1
   Evidence: PMID 10064135, 7695960, 8365402, 932036 Closed in the default model.

52. MAR04028, EC 2.7.4.6
   ADP + CTP -> ATP + CDP  (cytosol)
   Genes: NME1-NME2 or NME3 or NME4 or NME5 or NME7 or NME6 or NME1 or NME2
   Evidence: PMID 132087 Closed in the default model.

53. MAR04194, EC 6.3.4.2
   ATP + glutamine + H2O + UTP -> ADP + CTP + glutamate + 2 H+ + Pi  (cytosol)
   Genes: CTPS2 or CTPS1
   Evidence: PMID 16820675, 932036 Closed in the default model.

54. MAR04211, EC 3.6.1.19
   H2O + UTP -> H+ + PPi + UMP  (extracellular)
   Genes: ITPA
   Evidence: PMID 15652174, 16752921, 17095758

55. MAR04346, EC 3.5.2.2
   5,6-Dihydrouracil + H2O -> 3-ureidopropionate + H+  (cytosol)
   Genes: DPYSL2 or DPYSL3 or DPYS
   Evidence: PMID 2827580 Closed in the default model.

56. MAR04470, EC 1.3.1.2
   H+ + NADH + thymine -> dihydrothymine + NAD+  (cytosol)
   Genes: DPYD
   Evidence: PMID 1260500, 8615641

57. MAR04736, EC 3.5.2.2
   dihydrothymine + H2O -> 3-ureidoisobutyrate + H+  (cytosol)
   Genes: DPYS
   Evidence: PMID 17065093 Closed in the default model.

58. MAR04819, EC 3.5.1.6
   3-ureidoisobutyrate + H+ + H2O -> CO2 + D-3-amino-isobutanoate + NH3  (cytosol)
   Genes: UPB1
   Evidence: PMID 10542323, 3678231 Closed in the default model.

59. Beta-Ureidopropionase (D-3-Amino-Isobutanoate Forming), EC 3.5.1.6
   3-ureidoisobutyrate + 2 H+ + H2O -> CO2 + D-3-amino-isobutanoate + NH4+  (cytosol)
   Genes: UPB1
   Evidence: PMID 11508704, 5773299 Closed in the default model.

60. MAR04471, EC 1.3.1.2
   H+ + NADH + thymine -> dihydrothymine + NAD+  (mitochondria)
   Genes: DPYD
   Evidence: PMID 1260500, 8615641

61. MAR04472, EC 1.3.1.2
   H+ + NADPH + thymine -> dihydrothymine + NADP+  (cytosol)
   Genes: DPYD
   Evidence: PMID 15450176

62. MAR04577, EC 2.4.2.10
   orotidine-5-phosphate + PPi <-> orotate + PRPP  (cytosol)
   Genes: UMPS
   Evidence: PMID 6338005

63. MAR04575, EC 1.3.5.2, 1.3.1.14
   (S)-dihydroorotate [cytosol] + ubiquinone [mitochondria] <-> orotate [cytosol] + ubiquinol [mitochondria]
   Genes: DHODH
   Evidence: PMID 184741, 199900, 216313, 2540819, 3733756, 6186531, 7196415, 8925840, 9179295

64. MAR04608, EC 3.5.2.3
   (S)-dihydroorotate + H2O <-> H+ + N-carbamoyl-L-aspartate  (cytosol)
   Genes: CAD
   Evidence: PMID 2903106, 4831620

65. MAR04672, EC 3.5.4.13
   dCTP + H2O -> dUTP + NH3  (cytosol) Closed in the default model.

66. DUTP Diphosphatase
   dUTP + H2O -> dUMP + H+ + PPi  (cytosol) Closed in the default model.

67. MAR06622, EC 1.17.4.1
   thioredoxin + UTP -> dUTP + H2O + oxidized thioredoxin  (nucleus)
   Genes: (RRM2B and TXN2 and RRM1 and RRM2) or (RRM2B and TXN and RRM1 and RRM2)
   Evidence: PMID 6997299, 8483833

68. MAR06624, EC 2.7.1.21
   deoxyuridine + dGTP -> dGDP + dUMP + H+  (mitochondria)
   Genes: TK2
   Evidence: PMID 11812127

69. MAR08072
   2-deoxy-D-ribose-1-phosphate + H2O -> deoxyribose + Pi  (cytosol)

70. MAR08637
   cytosine + H2O -> NH3 + uracil  (cytosol)

71. 2-Deoxyguanosine 5-Triphosphate Pyrophosphohydrolase, EC 3.6.1.19
   H2O + dGTP <-> H+ + PPi + dGMP  (extracellular)
   Genes: ITPA
   Evidence: PMID 15652174, 16752921, 17095758

72. DTTP Nucleotidohydrolase, EC 3.6.1.39
   H2O + dTTP -> H+ + Pi + dTDP  (extracellular)
   Genes: ENTPD1 or ENTPD3 or ENTPD8
   Evidence: PMID 1320895, 6097526, 6297538 Closed in the default model.

73. DTDP Diphosphohydrolase, EC 3.6.1.5
   H2O + dTDP -> H+ + Pi + dTMP  (extracellular)
   Genes: ENTPD1 or ENTPD3 or ENTPD8
   Evidence: PMID 15652174, 16752921, 17095758 Closed in the default model.

Genes: NME1-NME2, NME3, NME4, NME5, NME7, NME6, NME1, NME2, AGXT2, TXNRD2, TXNRD3, TXNRD1, UCK1, UCK2, NT5C2, NT5C1A, NT5C3A, NT5C, NT5E, NT5C3B, NT5C1B, NT5M, NT5C1B-RDH14, CMPK1, CTPS2, CTPS1, CAD, UMPS, ACP3, RBAK, ENTPD2, ENTPD1, ENTPD3, CANT1, ENTPD5, ENTPD8, ENTPD4, ENTPD6, ENPP3, NUDT14, ENPP1, FAM20B, FN3KRP, NOL9, FN3K, FGGY, PKM, PKLR, ITPA, UPRT, DPYD, DPYSL2, DPYSL3, DPYS, TYMP, PNP, DCK, AICDA, CDA, UPP2, UPP1, APOBEC4, DHODH, DTYMK, DUT, TYMS, UCKL1, UPB1, RRM2B, TXN2, RRM1, RRM2, TXN, TK1, TK2

Subsystem: Pyrimidine metabolism